One subsystem of AGORA2 Escherichia coli KTE41, a genome-scale metabolic model of Escherichia coli KTE41, version 2.01: 24 reactions and 19 genes.

reaction | equation | compartment | EC | gene rule | PMID
4-amino-4-deoxychorismate synthase | chorismate + L-glutamine → 4-amino-4-deoxychorismate + L-glutamate | cytosol | 2.6.1.85 | 1169358.3.2556_22.peg or 1169358.3.4232_21.peg | -
4-aminobenzoate synthase | 4-amino-4-deoxychorismate → 4-Aminobenzoate + H+ + Pyruvate | cytosol | 4.1.3.38 | 1169358.3.1777.peg | -
dihydropteroate synthase | 2-Amino-4-hydroxy-6-hydroxymethyl-7,8-dihydropteridine + 4-Aminobenzoate → Dihydropteroate + H2O | cytosol | 2.5.1.15 | WGC_RS04635 | -
dihydrofolate synthase | ATP + Dihydropteroate + L-glutamate → ADP + 7,8-Dihydrofolate + H+ + phosphate | cytosol | 6.3.2.12 | 1169358.3.3088_11_19.peg | -
dihydrofolate reductase | 7,8-Dihydrofolate + NADP+ ⇌ Folate + NADPH | cytosol | 1.5.1.3 | WGC_RS12245 or WGC_RS20655 | -
Dihydrofolate Reductase | 7,8-Dihydrofolate + H+ + NADPH ⇌ NADP+ + 5,6,7,8-Tetrahydrofolate | cytosol | 1.5.1.3 | 1169358.3.528_12.peg | -
TetrahydrofolateL-glutamate gamma-ligase (ADP-forming) | ATP + L-glutamate + 5,6,7,8-Tetrahydrofolate → ADP + H+ + phosphate + Tetrahydrofolyl-[Glu](2) | cytosol | 6.3.2.17 | 1169358.3.3088_11_19.peg | -
dihydropteroate synthase | 2-Amino-4-hydroxy-6-hydroxymethyl-7,8-dihydropteridine diphosphate + 4-Aminobenzoate → Dihydropteroate + Diphosphate | cytosol | 2.5.1.15 | 1169358.3.3952.peg | -
Folylpolyglutamate Synthetase (10Fthf) | 10-Formyltetrahydrofolate + ATP + 4 L-glutamate → 10-formyltetrahydrofolate-[Glu](5) + ADP + 3 H2O + H+ + phosphate | cytosol | 6.3.2.17 | WGC_RS08690 and WGC_RS08690 | -
alkaline phosphatase (Dihydroneopterin) | 7,8-dihydroneopterin 3-triphosphate(4-) + 3 H2O → Dihydroneopterin + 2 H+ + 3 phosphate | cytosol | 3.1.3.1 | WGC_RS18325 | -
dihydroneopterin aldolase | Dihydroneopterin → 2-Amino-4-hydroxy-6-hydroxymethyl-7,8-dihydropteridine + glycolaldehyde | cytosol | 4.1.2.25 | 1169358.3.3829_7.peg | -
2-amino-4-hydroxy-6-hydroxymethyldihydropteridine diphosphokinase | 2-Amino-4-hydroxy-6-hydroxymethyl-7,8-dihydropteridine + ATP → 2-Amino-4-hydroxy-6-hydroxymethyl-7,8-dihydropteridine diphosphate + AMP + H+ | cytosol | 2.7.6.3 | 1169358.3.640.peg | -
Meso-diaminopimelate D-dehydrogenase | meso-2,6-Diaminoheptanedioate + H2O + NADP+ ⇌ H+ + L-2-Amino-6-oxopimelate + NADPH + Ammonium | cytosol | 1.4.1.16 | 1169358.3.3580.peg | -
Dihydroneopterin triphosphate pyrophosphatase | 7,8-dihydroneopterin 3-triphosphate(4-) + H2O → Dihydroneopterin monophosphate + H+ + Diphosphate | cytosol | 3.6.1.- | - | -
Dihydroneopterin monophosphate dephosphorylase | Dihydroneopterin monophosphate + H2O → Dihydroneopterin + phosphate | cytosol | 3.6.1.- | - | -
5-Formethyltetrahydrofolate Cyclo-Ligase | 5-formyltetrahydrofolate(2-) + ATP → ADP + 5,10-Methenyltetrahydrofolate + phosphate | cytosol | 6.3.3.2 | WGC_RS05970 | -
Methenyltetrahydrofolate Cyclohydrolase | H2O + 5,10-Methenyltetrahydrofolate ⇌ 10-Formyltetrahydrofolate + H+ | cytosol | 3.5.4.9 | WGC_RS17640 and WGC_RS17640 | -
formyltetrahydrofolate deformylase | 10-Formyltetrahydrofolate + H2O → Formate + H+ + 5,6,7,8-Tetrahydrofolate | cytosol | 3.5.1.10 | WGC_RS14325 | -
Methylenetetrahydrofolate Dehydrogenase (NADP) | 5,10-Methylenetetrahydrofolate + NADP+ ⇌ 5,10-Methenyltetrahydrofolate + NADPH | cytosol | 1.5.1.5 | WGC_RS17640 and WGC_RS17640 | -
methylenetetrahydrofolate reductase NADPH2 | 5-Methyltetrahydrofolate + NADP+ ⇌ 2 H+ + 5,10-Methylenetetrahydrofolate + NADPH | cytosol | 1.5.1.20 | WGC_RS00325 | -
GTP 7, 8-8, 9-Dihydrolase | GTP + H2O → Formamidopyrimidine nucleoside triphosphate | cytosol | 3.5.4.16 | WGC_RS09515 | -
Formamidopyrimidine Nucleoside Triphosphate 7, 8-8, 9-Dihydrolase | Formamidopyrimidine nucleoside triphosphate + H2O → 2,5-Diaminopyrimidine nucleoside triphosphate + Formate + H+ | cytosol | 3.5.4.16 | WGC_RS09515 | -
GTP 7, 8-8, 9-Dihydrolase | 2,5-Diaminopyrimidine nucleoside triphosphate → 2,5-Diamino-6-(5-triphosphoryl-3,4-trihydroxy-2-oxopentyl)- amino-4-oxopyrimidine | cytosol | 3.5.4.16 | WGC_RS09515 | -
2-Amino-4-Hydroxy-6- (Erythro-1, 2, 3-Trihydroxypropyl) Dihydropteridine Triphosphate 7, 8-8, 9-Dihydrolase | 7,8-dihydroneopterin 3-triphosphate(4-) + H2O → 2,5-Diamino-6-(5-triphosphoryl-3,4-trihydroxy-2-oxopentyl)- amino-4-oxopyrimidine | cytosol | 3.5.4.16 | WGC_RS09515 | -

Subsystem: Folate metabolism